One subsystem of Automatically generated model for Zebrafish-Muscle-wt - Zebrafish-Muscle-wt (SimonLammmm/ad-pd-retinoid), a genome-scale metabolic model of an organism or community that the file does not name: 17 reactions.
The model file names no subsystems; reactions are grouped by the subsystem or pathway that their identifiers have in BiGG, VMH, KEGG or MetaCyc, so a group may be only a fragment of its pathway.

1. Estradiol-17beta:NAD+ 17-oxidoreductase [endoplasmic reticulum membrane], EC 1.1.1.62
   NAD+ + Estradiol c <=> NADH + H+ + Estrone c  (cytoplasm)

2. [endoplasmic reticulum membrane], EC 1.14.14.1
   NADH + O2 + H+ + Estrone c => H2O + NAD+ + 2-Hydroxyestrone  (cytoplasm)

3. [endoplasmic reticulum membrane], EC 1.14.14.1
   NADPH + O2 + H+ + Estrone c <=> H2O + NADP+ + 2-Hydroxyestrone  (cytoplasm)

4. [endoplasmic reticulum membrane], EC 1.14.14.1
   NADPH + O2 + H+ + Estrone c => H2O + NADP+ + 16alpha-Hydroxyestrone  (cytoplasm)

5. Estriol:NAD+ 17-oxidoreductase [endoplasmic reticulum membrane], EC 1.1.1.62
   NAD+ + Estriol c <=> NADH + H+ + 16alpha-Hydroxyestrone  (cytoplasm)

6. Estradiol-17beta:NAD+ 17-oxidoreductase [mitochondrial inner membrane], EC 1.1.1.62
   NAD+ + Estradiol c <=> NADH + H+ + Estrone c  (mitochondrial matrix)

7. Estradiol-17beta:NADP+ 17-oxidoreductase [mitochondrial inner membrane], EC 1.1.1.62
   NADP+ + Estradiol c <=> NADPH + H+ + Estrone c  (mitochondrial matrix)

8. Cortisol:NAD+ 11-oxidoreductase [endoplasmic reticulum membrane], EC 1.1.1.146
   NAD+ [cytoplasm] + Crtsl c [membrane] => NADH [cytoplasm] + H+ [cytoplasm] + Cortsn r [membrane]

9. Cortisol:NADP+ 11-oxidoreductase [endoplasmic reticulum membrane], EC 1.1.1.146
   NADP+ [cytoplasm] + Crtsl c [membrane] <=> NADPH [cytoplasm] + H+ [cytoplasm] + Cortsn r [membrane]

10. [endoplasmic reticulum membrane], EC 1.14.14.1
   NADH + O2 + H+ + Estradiol c => H2O + NAD+ + 2-OH-Estradiol  (cytoplasm)

11. [endoplasmic reticulum membrane], EC 1.14.14.1
   NADPH + O2 + H+ + Estradiol c <=> H2O + NADP+ + 2-OH-Estradiol  (cytoplasm)

12. [endoplasmic reticulum membrane], EC 1.14.14.1
   NADH + O2 + H+ + Estradiol c <=> H2O + NAD+ + 2-OH-Estradiol  (endoplasmic reticulum lumen)

13. [endoplasmic reticulum membrane], EC 1.14.14.1
   NADPH + O2 + H+ + Estradiol c <=> H2O + NADP+ + Estriol c  (cytoplasm)

14. Estriol:NADP+ 17-oxidoreductase [endoplasmic reticulum membrane], EC 1.1.1.62
   NADP+ + Estriol c => NADPH + H+ + 16alpha-Hydroxyestrone  (cytoplasm)

15. [endoplasmic reticulum membrane], EC 1.14.14.1
   NADPH + O2 + H+ + Estradiol c => H2O + NADP+ + 2-OH-Estradiol  (endoplasmic reticulum lumen)

16. Estriol:NAD+ 17-oxidoreductase [mitochondrial inner membrane], EC 1.1.1.62
   NAD+ + Estriol c <=> NADH + H+ + 16alpha-Hydroxyestrone  (mitochondrial matrix)

17. Estriol:NADP+ 17-oxidoreductase [mitochondrial inner membrane], EC 1.1.1.62
   NADP+ + Estriol c => NADPH + H+ + 16alpha-Hydroxyestrone  (mitochondrial matrix)

Subsystem: Steroid hormone biosynthesis